Porphyrin and chlorophyll metabolism in Thermoanaerobacter sp. (strain X513)
Subsystem of Path2Models BMID000000141721, a genome-scale metabolic model of Thermoanaerobacter sp. (strain X513). It holds 46 reactions and 52 genes.
The model assigns no subsystems; reactions are grouped by the KEGG pathway of their KEGG reaction, so a group may be only a fragment of its pathway. Arrows are two-way because the pipeline did not curate directions.

- H2O + 4 porphobilinogen(1-) <-> 4 NH4(+) + preuroporphyrinogen(8-) in the intracellular. porphobilinogen:(4-[2-carboxyethyl]-3-[carboxymethyl]pyrrol-2-yl)methyltransferase (hydrolysing) (EC 2.5.1.61, 4.2.1.24, 4.3.1.8), encoded by Thet_0361.
- H2O + uroporphyrinogen III(8-) <-> preuroporphyrinogen(8-) in the intracellular. Hydroxymethylbilane hydro-lyase(cyclizing) (EC 4.2.1.75), encoded by Thet_0362.
- H(+) + 2 H2O + porphobilinogen(1-) <-> 2 5-aminolevulinate in the intracellular. 5-aminolevulinate hydro-lyase (adding 5-aminolevulinate and cyclizing; porphobilinogen-forming) (EC 4.2.1.24), encoded by Thet_0363 or MetaCyc_GHR1_377_MONOMER.
- 5-aminolevulinate <-> (S)-4-amino-5-oxopentanoic acid zwitterion in the intracellular. (S)-4-Amino-5-oxopentanoate 4,5-aminomutase (EC 5.4.3.8), encoded by Thet_0364 or MetaCyc_GHR1_378_MONOMER.
- H(+) + NADPH + L-glutamyl-tRNA(Glu) <-> (S)-4-amino-5-oxopentanoic acid zwitterion + NADP(+) + tRNA(Glu) in the intracellular. L-glutamate-semialdehyde: NADP+ oxidoreductase(L-glutamyl-tRNA(Glu)-forming) (EC 1.2.1.70), encoded by Thet_0360 or MetaCyc_GHR1_374_MONOMER.
- H(+) + cobalt-precorrin-6A + NADPH <-> NADP(+) + cobalt-dihydro-precorrin 6 in the intracellular. R05812 (EC 1.3.1.54), encoded by Thet_0359.
- CO(2) + S-adenosyl-L-homocysteine + cobalt-precorrin-7 <-> S-adenosyl-L-methionine + cobalt-dihydro-precorrin 6 in the intracellular. R07774 (EC 2.1.1.-), encoded by Thet_0353.
- 2 CO(2) + 2 5'-deoxyadenosine + protoporphyrinogen(2-) + 2 L-methionine zwitterion <-> 2 S-adenosyl-L-methionine + coproporphyrinogen III(4-) in the intracellular. coproporphyrinogen-III:S-adenosyl-L-methionine oxidoreductase(decarboxylating) (EC 1.3.99.22), encoded by Thet_0853 or MetaCyc_GHR1_885_MONOMER.
- H(+) + 2 S-adenosyl-L-homocysteine + dihydrosirohydrochlorin <-> 2 S-adenosyl-L-methionine + uroporphyrinogen III(8-) in the intracellular. S-adenosyl-L-methionine:uroporphyrin-III C-methyltransferase (EC 2.1.1.107), encoded by Thet_0362.
- H(+) + S-adenosyl-L-homocysteine + cobalt-factor III <-> S-adenosyl-L-methionine + cobalt-sirohydrochlorin in the intracellular. S-adenosyl-L-methionine:cobalt-factor-II C20-methyltransferase (EC 2.1.1.151), encoded by Thet_0355.
- S-adenosyl-L-homocysteine + cobalt-precorrin 4 <-> S-adenosyl-L-methionine + cobalt-precorrin 3 in the intracellular. R05809 (EC 2.1.1.131), encoded by Thet_0358.
- H(+) + S-adenosyl-L-homocysteine + cobalt-precorrin 5 <-> S-adenosyl-L-methionine + cobalt-precorrin 4 in the intracellular. cobalt-precorrin-4 methyltransferase (EC 2.1.1.133), encoded by Thet_0356.
- H(+) + S-adenosyl-L-homocysteine + cobalt-precorrin-8X <-> S-adenosyl-L-methionine + cobalt-precorrin-7 in the intracellular. S-adenosyl-L-methionine:precorrin-7 C15-methyltransferase (C-12-decarboxylating) (EC 2.1.1.196), encoded by Thet_0354.
- H(+) + precorrin-3A(7-) + S-adenosyl-L-homocysteine <-> S-adenosyl-L-methionine + dihydrosirohydrochlorin in the intracellular. S-adenosyl-L-methionine:precorrin-4 C20-methyltransferase (EC 2.1.1.130), encoded by Thet_0355.
- 2 H(+) + precorrin-4(8-) + S-adenosyl-L-homocysteine <-> precorrin-3B(7-) + S-adenosyl-L-methionine in the intracellular. S-adenosyl-L-methionine:precorrin-3B C17-methyltransferase (EC 2.1.1.131), encoded by Thet_0358.
- H(+) + precorrin-5(8-) + S-adenosyl-L-homocysteine <-> precorrin-4(8-) + S-adenosyl-L-methionine in the intracellular. S-adenosyl-L-methionine:precorrin-4 C11 methyltransferase (EC 2.1.1.133), encoded by Thet_0356 or MetaCyc_GHR1_370_MONOMER.
- 2 H(+) + S-adenosyl-L-homocysteine + cobalt-precorrin-6A <-> S-adenosyl-L-methionine + Cobalt-precorrin 5B in the intracellular. S-adenosyl-L-methionine:cobalt-precorrin-5B (C1)-methyltransferase (EC 2.1.1.195), encoded by Thet_0352.
- H(+) + acetaldehyde + Cobalt-precorrin 5B <-> 2 H(+) + H2O + cobalt-precorrin 5 in the intracellular. cobalt-precorrin 5A acylhydrolase (EC 3.7.1.12), encoded by Thet_0357.
- 2 H(+) + CO(2) + precorrin-8X(7-) + 2 S-adenosyl-L-homocysteine <-> 2 S-adenosyl-L-methionine + precorrin-6B in the intracellular. S-Adenosyl-L-methionine:1-precorrin-6Y C5,15-methyltransferase (C-12-decarboxylating) (EC 2.1.1.132), encoded by MetaCyc_GHR1_367_MONOMER or MetaCyc_GHR1_368_MONOMER.
- H(+) + H(+) + precorrin-6A + NADPH <-> NADP(+) + precorrin-6B in the intracellular. precorrin-6Y:NADP+ oxidoreductase (EC 1.3.1.54), encoded by Thet_0359.
- H(+) + cobalt-sirohydrochlorin <-> Co(2+) + sirohydrochlorin in the intracellular. sirohydrochlorin cobalt-lyase (EC 4.99.1.3), encoded by Thet_0350.
- H2O + ATP + Co(2+) + hydrogenobyrinate a,c-diamide <-> 3 H(+) + ADP + phosphate + cob(II)yrinic acid a,c diamide(4-) in the intracellular. hydrogenobyrinic-acid-a,c-diamide:cobalt cobalt-ligase (ADP-forming) (EC 6.6.1.2), no gene assigned.
- 2 H(+) + 2 ADP + 2 L-glutamate + 2 phosphate + cob(II)yrinic acid a,c diamide(4-) <-> cob(II)yrinate(6-) + 2 H2O + 2 ATP + 2 L-glutamine zwitterion in the intracellular. cobyrinate:L-glutamine amido-ligase (ADP-forming) (EC 6.3.5.11), encoded by Thet_0342.
- cob(II)yrinate(6-) <-> cobalt-precorrin-8X in the intracellular. R05814 (EC 5.4.1.2), encoded by Thet_0351.
- 2 H2O + 2 ATP + 2 L-glutamine zwitterion + hydrogenobyrinate <-> 2 H(+) + 2 ADP + 2 L-glutamate + 2 phosphate + hydrogenobyrinate a,c-diamide in the intracellular. R05224 (EC 6.3.5.9), encoded by Thet_0342 or MetaCyc_GHR1_356_MONOMER or MetaCyc_GHR1_1272_MONOMER or MetaCyc_GHR1_1838_MONOMER or MetaCyc_GHR1_1839_MONOMER or MetaCyc_GHR1_2526_MONOMER.
- ATP + L-glutamate + tRNA(Glu) <-> diphosphate(3-) + AMP + L-glutamyl-tRNA(Glu) in the intracellular. L-glutamate:tRNA(Glu) ligase (AMP-forming) (EC 6.1.1.17, 6.1.1.24), encoded by Thet_0833 or Thet_2072 or MetaCyc_GHR1_863_MONOMER or MetaCyc_GHR1_2140_MONOMER.
- H(+) + GTP + adenosylcobinamide phosphate(1-) <-> diphosphate(3-) + adenosylcobinamide-GDP in the intracellular. R05222 (EC 2.7.7.62), encoded by Thet_0348 or MetaCyc_GHR1_362_MONOMER.
- H(+) + GMP(3-) + adenosylcobalamin <-> adenosylcobinamide-GDP + alpha-ribazole in the intracellular. R05223 (EC 2.7.8.26), encoded by Thet_0349 or MetaCyc_GHR1_363_MONOMER.
- alpha-ribazole + phosphate <-> alpha-ribazole 5'-phosphate(2-) + H2O in the intracellular. R04594 (EC 3.1.3.73), encoded by MetaCyc_GHR1_1343_MONOMER.
- H(+) + alpha-ribazole 5'-phosphate(2-) + nicotinate <-> 5,6-dimethylbenzimidazole + nicotinate beta-D-ribonucleotide in the intracellular. Nicotinate-nucleotide:dimethylbenzimidazole phospho-D-ribosyltransferase (EC 2.4.2.21), no gene assigned.
- 4 H(+) + 4 ADP + adenosylcobyrate + 4 L-glutamate + 4 phosphate <-> adenosylcob(III)yrinate a,c-diamide + 4 H2O + 4 ATP + 4 L-glutamine zwitterion in the intracellular. R05225 (EC 6.3.5.10), encoded by Thet_0343 or MetaCyc_GHR1_357_MONOMER.
- H(+) + ATP + Cob(I)yrinate a,c diamide <-> adenosylcob(III)yrinate a,c-diamide + triphosphate(4-) in the intracellular. ATP:cob(I)yrinic acid-a,c-diamide Cobeta-adenosyltransferase (EC 2.5.1.17), encoded by Thet_0748.
- H(+) + cob(I)inamide + ATP <-> triphosphate(4-) + adenosylcobinamide in the intracellular. ATP:cobinamide Cobeta-adenosyltransferase (EC 2.5.1.17), encoded by Thet_0748 or MetaCyc_GHR1_777_MONOMER or MetaCyc_GHR1_1033_MONOMER.
- H(+) + ADP + adenosylcobinamide phosphate(1-) <-> ATP + adenosylcobinamide in the intracellular. R05221 (EC 2.7.1.156), encoded by Thet_0348.
- H(+) + GTP + adenosylcobinamide <-> H(+) + GDP(2-) + adenosylcobinamide phosphate(1-) in the intracellular. R06558 (EC 2.7.1.156), encoded by Thet_0348.
- H(+) + ADP + adenosylcobinamide phosphate(1-) + phosphate <-> (R)-1-ammoniopropan-2-yl phosphate(1-) + ATP + adenosylcobyrate in the intracellular. adenosylcobyric acid:(R)-1-aminopropan-2-yl phosphate ligase (EC 6.3.1.10), encoded by Thet_0344 or Thet_1005 or MetaCyc_GHR1_358_MONOMER.
- H(+) + adenosylcobinamide + ADP + phosphate <-> (2R)-2-hydroxypropylammonium + ATP + adenosylcobyrate in the intracellular. adenosylcobyric acid:(R)-1-aminopropan-2-ol ligase (ADP-forming) (EC 6.3.1.10), encoded by Thet_0344 or Thet_1005.
- H2O + adenosylcobinamide <-> (2R)-2-hydroxypropylammonium + adenosylcobyrate in the intracellular. adenosylcobinamide amidohydrolase (EC 3.5.1.90), encoded by Thet_0344 or Thet_1005.
- H(+) + O-phosphonato-L-threonine(2-) <-> CO(2) + (R)-1-ammoniopropan-2-yl phosphate(1-) in the intracellular. L-threonine-O-3-phosphate carboxy-lyase (EC 4.1.1.81), encoded by Thet_0347 or MetaCyc_GHR1_361_MONOMER.
- 2 H(+) + dioxygen + coproporphyrinogen III(4-) <-> 2 CO(2) + 2 H2O + protoporphyrinogen(2-) in the intracellular. Coproporphyrinogen:oxygen oxidoreductase(decarboxylating) (EC 1.3.3.3), encoded by Thet_0853.
- 4 H(+) + uroporphyrinogen III(8-) <-> 4 CO(2) + coproporphyrinogen III(4-) in the intracellular. Uroporphyrinogen-III carboxy-lyase (EC 4.1.1.37), no gene assigned.
- H(+) + ATP + cob(I)alamin <-> triphosphate(4-) + adenosylcobalamin in the intracellular. ATP:cob(I)alamin Co-beta-adenosyltransferase (EC 2.5.1.17), encoded by MetaCyc_GHR1_777_MONOMER or MetaCyc_GHR1_1033_MONOMER.
- H(+) + precorrin-8X(7-) <-> hydrogenobyrinate in the intracellular. Precorrin 8X 11,12-methylmutase (EC 5.4.1.2), encoded by Thet_0351 or MetaCyc_GHR1_365_MONOMER.
- 2 H(+) + heme b <-> Fe(2+) + Protoporphyrin in the intracellular. protoheme ferro-lyase (protoporphyrin-forming) (EC 4.99.1.1), no gene assigned.
- 4 H(+) + 4 Fe(2+) + dioxygen <-> 4 Fe(3+) + 2 H2O in the intracellular. Fe(II):oxygen oxidoreductase (EC 1.16.3.1), encoded by Thet_2257 or MetaCyc_GHR1_2329_MONOMER.
- H2O + ATP + Mg(2+) + Protoporphyrin <-> 3 H(+) + ADP + phosphate + Mg-protoporphyrin in the intracellular. Magnesium-protoporphyrin IX chelatase (EC 6.6.1.1), encoded by MetaCyc_GHR1_1237_MONOMER.

Genes: Thet_0853, MetaCyc_GHR1_885_MONOMER, Thet_2257, MetaCyc_GHR1_2329_MONOMER, Thet_0362, Thet_0361, Thet_0363, MetaCyc_GHR1_377_MONOMER, Thet_0364, MetaCyc_GHR1_378_MONOMER, Thet_0360, MetaCyc_GHR1_374_MONOMER, Thet_0833, Thet_2072, MetaCyc_GHR1_863_MONOMER, MetaCyc_GHR1_2140_MONOMER, Thet_0350, Thet_0355, Thet_0358, Thet_0356, Thet_0359, Thet_0353, Thet_0354, MetaCyc_GHR1_370_MONOMER, Thet_0351, MetaCyc_GHR1_365_MONOMER, Thet_0342, MetaCyc_GHR1_356_MONOMER, MetaCyc_GHR1_1272_MONOMER, MetaCyc_GHR1_1838_MONOMER, MetaCyc_GHR1_1839_MONOMER, MetaCyc_GHR1_2526_MONOMER, Thet_0748, Thet_0343, MetaCyc_GHR1_357_MONOMER, MetaCyc_GHR1_777_MONOMER, MetaCyc_GHR1_1033_MONOMER, Thet_0348, MetaCyc_GHR1_362_MONOMER, Thet_0347, MetaCyc_GHR1_361_MONOMER, Thet_0349, MetaCyc_GHR1_363_MONOMER, Thet_0344, Thet_1005, MetaCyc_GHR1_358_MONOMER, Thet_0357, Thet_0352, MetaCyc_GHR1_1237_MONOMER, MetaCyc_GHR1_1343_MONOMER, MetaCyc_GHR1_367_MONOMER, MetaCyc_GHR1_368_MONOMER